Path2Models BMID000000141484: Isoquinoline alkaloid biosynthesis
Organism: Sulfolobus acidocaldarius (strain ATCC 33909 / DSM 639 / JCM 8929 / NBRC 15157 / NCIMB 11770)
3 reactions and 4 genes.
The model assigns no subsystems; reactions are grouped by the KEGG pathway of their KEGG reaction, so a group may be only a fragment of its pathway. Arrows are two-way because the pipeline did not curate directions.

1. L-tyrosine:2-oxoglutarate aminotransferase, EC 2.6.1.1, 2.6.1.5, 2.6.1.57, 2.6.1.9
   2-oxoglutarate + L-tyrosine zwitterion ⇌ 3-(4-hydroxyphenyl)pyruvate + L-glutamate  (intracellular)
   Genes: SACI_RS06835 [Saci_1428] or SACI_RS02200 [Saci_0454] or hisC [Saci_1574]

2. L-Tyrosine:oxygen oxidoreductase (deaminating), EC 1.4.3.2
   H(+) + H2O + dioxygen + L-tyrosine zwitterion ⇌ H(+) + NH4(+) + 3-(4-hydroxyphenyl)pyruvate + hydrogen peroxide  (intracellular)
   Genes: SACI_RS02200 [Saci_0454] or SACI_RS06835 [Saci_1428] or hisC [Saci_1574]

3. 4-(2-Aminoethyl)-1,2-benzenediol:oxygen oxidoreductase(deaminating)(flavin-containing), EC 1.4.3.21, 1.4.3.4, 1.4.3.6, 1.4.9.2
   H2O + dopamine + dioxygen ⇌ 3,4-dihydroxyphenylacetaldehyde + NH4(+) + hydrogen peroxide  (intracellular)
   Genes: SACI_RS10545 [Saci_2182]